One subsystem of Path2Models BMID000000142392, a genome-scale metabolic model of Borrelia burgdorferi (strain N40): 1 reaction and 1 gene.
The model assigns no subsystems; reactions are grouped by the KEGG pathway of their KEGG reaction, so a group may be only a fragment of its pathway. Arrows are two-way because the pipeline did not curate directions.

- CoA + acetoacetyl-CoA(4-) <-> 2 acetyl-CoA(4-) in the intracellular. Acetyl-CoA:acetyl-CoA C-acetyltransferase (EC 2.3.1.16, 2.3.1.9), encoded by BbuN40_0109.

Subsystem: Lysine degradation